MegaModel for ASV00007 from 2 GCFs (ModelSEED/ProjectNotebooks): Valine, leucine, and isoleucine metabolism
Organism: an organism or community that the file does not name
21 reactions and 14 genes.
The model file names no subsystems; reactions are grouped by the subsystem or pathway that their identifiers have in BiGG, VMH, KEGG or MetaCyc, so a group may be only a fragment of its pathway.

- (R)-2,3-Dihydroxy-3-methylpentanoate + NADP+ <=> (R)-3-Hydroxy-3-methyl-2-oxopentanoate + H+ + NADPH in the cytosol. (R)-2,3-Dihydroxy-3-methylpentanoate:NADP+ oxidoreductase (EC 1.1.1.86), encoded by Akkermansia_muciniphila_YL44__.RAST.CDS.361. MetaNetX MNXR83171.
- (S)-2-Aceto-2-hydroxybutanoate <=> (R)-3-Hydroxy-3-methyl-2-oxopentanoate in the cytosol. (S)-2-Aceto-2-hydroxybutanoate isomerase (EC 1.1.1.86, 5.4.99.3), encoded by Akkermansia_muciniphila_YL44__.RAST.CDS.361. MetaNetX MNXR76597.
- dihydrolipoamide + 2-methylbutanoyl-CoA(4-) <=> S-(2-Methylbutanoyl)-dihydrolipoamide + CoA in the cytosol. (S)-2-methylbutanoyl-CoA:enzyme N6-(dihydrolipoyl)lysine S-(2-methylbutanoyl)transferase (EC 2.3.1.168), encoded by Akkermansia_muciniphila_YL44__.RAST.CDS.2687. MetaNetX MNXR80058.
- Isovaleryl-CoA + dihydrolipoamide <=> S-(2-Methylbutanoyl)-dihydrolipoamide + CoA in the cytosol. 3-methylbutanoyl-CoA:enzyme N6-(dihydrolipoyl)lysine (EC 2.3.1.168), encoded by Akkermansia_muciniphila_YL44__.RAST.CDS.2687. MetaNetX MNXR80105.
- (R)-2,3-Dihydroxy-3-methylbutanoate => 3-methyl-2-oxobutanoate + H2O in the cytosol. dihydroxy-acid dehydratase (2,3-dihydroxy-3-methylbutanoate) (EC 4.2.1.9), encoded by Akkermansia_muciniphila_YL44__.RAST.CDS.258. MetaNetX MNXR68691.
- 3-Carboxy-3-hydroxy-4-methylpentanoate + CoA + H+ <=> 3-methyl-2-oxobutanoate + Acetyl-CoA + H2O in the cytosol. 3-methyl-2-oxobutanoate synthase (EC 2.3.3.13, 4.1.3.12), encoded by Akkermansia_muciniphila_YL44__.RAST.CDS.1670 or Akkermansia_muciniphila_YL44__.RAST.CDS.1655. MetaNetX MNXR3135.
- L-valine + 2-Oxoglutarate <=> 3-methyl-2-oxobutanoate + L-glutamate in the cytosol. Valine Transaminase (EC 2.6.1.42, 2.6.1.6), encoded by Akkermansia_muciniphila_YL44__.RAST.CDS.2437. KEGG R01214; MetaNetX MNXR96230.
- Pyruvate + L-valine <=> 3-methyl-2-oxobutanoate + L-alanine in the cytosol. Valine-pyruvate aminotransferase, reversible (EC 2.6.1.66), encoded by Akkermansia_muciniphila_YL44__.RAST.CDS.679. MetaNetX MNXR5342.
- L-isoleucine + 2-Oxoglutarate <=> 3-methyl-2-oxopentanoate + L-glutamate in the cytosol. Isoleucine Transaminase (EC 2.6.1.42), encoded by Akkermansia_muciniphila_YL44__.RAST.CDS.2437. Rhea 24804; KEGG R02199; MetaNetX MNXR96228.
- 2-Oxoglutarate + L-leucine <=> 4-methyl-2-oxopentanoate + L-glutamate in the cytosol. Leucine Transaminase (EC 2.6.1.42, 2.6.1.6, 2.6.1.67), encoded by Akkermansia_muciniphila_YL44__.RAST.CDS.2437. Rhea 18324; KEGG R01090; MetaNetX MNXR96229.
- (R)-2,3-Dihydroxy-3-methylpentanoate => 3-methyl-2-oxopentanoate + H2O in the cytosol. Dihydroxy-acid dehydratase (2,3-dihydroxy-3-methylpentanoate) (EC 4.2.1.9), encoded by Akkermansia_muciniphila_YL44__.RAST.CDS.258. MetaNetX MNXR79704.
- isobutyryl-CoA(4-) + dihydrolipoamide <=> S-(2-Methylpropanoyl)-dihydrolipoamide + CoA in the cytosol. 2-methylpropanoyl-coa[c]:enzyme N6-(dihydrolipoyl)lysine (EC 2.3.1.168), encoded by Akkermansia_muciniphila_YL44__.RAST.CDS.2687. MetaNetX MNXR79575.
- 3-Carboxy-2-hydroxy-4-methylpentanoate + NAD+ <=> 3-Carboxy-4-methyl-2-oxopentanoate + H+ + NADH in the cytosol. 3-isopropylmalate dehydrogenase (EC 1.1.1.85), encoded by Akkermansia_muciniphila_YL44__.RAST.CDS.2565. MetaNetX MNXR3132.
- 3-Carboxy-2-hydroxy-4-methylpentanoate <=> 2-Isopropylmaleate + H2O in the cytosol. 3-isopropylmalate dehydratase (EC 4.2.1.33), encoded by Akkermansia_muciniphila_YL44__.RAST.CDS.2370 or Akkermansia_muciniphila_YL44__.RAST.CDS.2369 or (Akkermansia_muciniphila_YL44__.RAST.CDS.2369 and Akkermansia_muciniphila_YL44__.RAST.CDS.2370). MetaNetX MNXR3134.
- 2-Isopropylmaleate + H2O <=> 3-Carboxy-3-hydroxy-4-methylpentanoate in the cytosol. 2-isopropylmalate hydratase (EC 4.2.1.33), encoded by Akkermansia_muciniphila_YL44__.RAST.CDS.2370 or Akkermansia_muciniphila_YL44__.RAST.CDS.2369 or (Akkermansia_muciniphila_YL44__.RAST.CDS.2370 and Akkermansia_muciniphila_YL44__.RAST.CDS.2369). MetaNetX MNXR3133.
- (R)-2,3-Dihydroxy-3-methylbutanoate + NADP+ <=> (S)-2-Acetolactate + H+ + NADPH in the cytosol. ketol-acid reductoisomerase (2,3-dihydroxy-3-methylbutanoate) (EC 1.1.1.86), encoded by Akkermansia_muciniphila_YL44__.RAST.CDS.361. MetaNetX MNXR69294.
- (S)-2-Acetolactate <=> 2-Oxo-3-hydroxyisovalerate in the cytosol. (S)-2-Acetolactate isomerase (EC 5.4.99.3, 1.1.1.86), encoded by Akkermansia_muciniphila_YL44__.RAST.CDS.361. MetaNetX MNXR74397.
- (R)-2,3-Dihydroxy-3-methylbutanoate + NADP+ <=> 2-Oxo-3-hydroxyisovalerate + H+ + NADPH in the cytosol. ketol-acid reductoisomerase (2,3-dihydroxy-3-methylbutanoate) (EC 1.1.1.86), encoded by Akkermansia_muciniphila_YL44__.RAST.CDS.361. MetaNetX MNXR74267.
- L-threonine => 2-Oxobutanoate + Ammonium in the cytosol. L-Threonine Deaminase (EC 4.3.1.19), encoded by Akkermansia_muciniphila_YL44__.RAST.CDS.2278. KEGG R00996; MetaNetX MNXR104714.
- 2-Oxobutanoate + Hydroxy ethyl Thiamin diphosphate <=> (S)-2-Aceto-2-hydroxybutanoate + Thiamine diphosphate in the cytosol. (S)-2-Aceto-2-hydroxybutanoate pyruvate-lyase (carboxylating) (EC 2.2.1.6), encoded by Akkermansia_muciniphila_YL44__.RAST.CDS.2594 and Akkermansia_muciniphila_YL44__.RAST.CDS.868. MetaNetX MNXR79679.
- S-Acetyldihydrolipoamide + Thiamine diphosphate => Hydroxy ethyl Thiamin diphosphate + lipoamide in the cytosol. Lipoamide synthase (EC 1.2.4.1), encoded by unknown gene and Akkermansia_muciniphila_YL44__.RAST.CDS.2689. MetaNetX MNXR79609.